1311573.5 (emmamglass/PATHGENN): Terpenoid backbone biosynthesis
Organism: Helicobacter pylori UM032
10 reactions and 10 genes.
The model file names no subsystems; reactions are grouped by the subsystem or pathway that their identifiers have in BiGG, VMH, KEGG or MetaCyc, so a group may be only a fragment of its pathway.
Identifiers like hpyr:K747_10845 are KEGG genes, often of other species, which seem to stand in for this genome's matching genes.

- CMP + 2-C-methyl-D-erythritol2-4-cyclodiphosphate -> 2-phospho-4--cytidine5-diphospho-2-C-methyl-D-erythritol in the cytosol. 2-C-methyl-D-erythritol 2,4-cyclodiphosphate synthase (EC 4.6.1.12), encoded by hpyr:K747_10845.
- 4--cytidine5-diphospho-2-C-methyl-D-erythritol + ATP <-> ADP + H+ + 2-phospho-4--cytidine5-diphospho-2-C-methyl-D-erythritol in the cytosol. Cdp-Me Kinase (EC 2.7.1.148), encoded by hpyr:K747_03980.
- 2-C-methyl-D-erythritol4-phosphate + NADP <-> 1-deoxy-D-xylulose5-phosphate + NADPH + H+ in the cytosol. 1-Deoxy-D-xylulose-5-phosphate isomeroreductase (EC 1.1.1.267), encoded by hpyk:HPAKL86_01670 or hpyr:K747_09740.
- 2 H+ + 2-C-methyl-D-erythritol2-4-cyclodiphosphate + 2 Reducedferredoxin <-> 1-Hydroxy-2-methyl-2-butenyl 4-diphosphate + H2O + 2 Oxidizedferredoxin in the cytosol. (E)-4-hydroxy-3-methylbut-2-en-1-yl-diphosphate:oxidized ferredoxin (EC 1.17.7.1), encoded by hpf:HPF30_0701.
- NADH + H+ + 1-Hydroxy-2-methyl-2-butenyl 4-diphosphate -> H2O + NAD + DMAPP in the cytosol. (E)-4-hydroxy-3-methylbut-2-en-1-yl diphosphate reductase (EC 1.17.1.2), encoded by piv:NCTC13079_00754 or hpyr:K747_05795.
- DMAPP + Isopentenyldiphosphate -> PPi + H+ + Geranyldiphosphate in the cytosol. (2E,6E)-farnesyl diphosphate synthetase (EC 2.5.1.1), encoded by hpyr:K747_06280.
- Geranyldiphosphate + Isopentenyldiphosphate -> Farnesyldiphosphate + PPi + H+ in the cytosol. (2E,6E)-farnesyl diphosphate synthase (EC 2.5.1.10), encoded by hpyr:K747_06280.
- 5 Isopentenyldiphosphate + Farnesyldiphosphate -> Farnesylfarnesylgeraniol + 5 PPi + 5 H+ in the cytosol. (2E,6E)-Farnesyl-Diphosphate:Isopentenyl-Diphosphate Farnesyltranstransferase (Adding 5 Isopentenyl Units) (EC 2.5.1.90), encoded by hpyr:K747_09880.
- NADPH + H+ + 1-Hydroxy-2-methyl-2-butenyl 4-diphosphate -> H2O + NADP + Isopentenyldiphosphate in the cytosol. (E)-4-hydroxy-3-methylbut-2-en-1-yl diphosphate reductase (EC 1.17.1.2), encoded by piv:NCTC13079_00754 or hpyr:K747_05795.
- 7 Isopentenyldiphosphate + trans,trans,cis-Geranylgeranyl diphosphate -> 7 PPi + 7 H+ + Bactoprenyl diphosphate in the cytosol. Di-Trans,Poly-Cis-Decaprenyl-Diphosphate:Isopentenyl-Diphosphate (EC 2.5.1.31), encoded by hpyr:K747_12815.